Primary bile acid biosynthesis in Acinetobacter calcoaceticus (strain PHEA-2)
Subsystem of Path2Models BMID000000141987, a genome-scale metabolic model of Acinetobacter calcoaceticus (strain PHEA-2). It holds 6 reactions and 4 genes.
The model assigns no subsystems; reactions are grouped by the KEGG pathway of their KEGG reaction, so a group may be only a fragment of its pathway. Arrows are two-way because the pipeline did not curate directions.

1. Glycocholate amidohydrolase, EC 3.5.1.24
   glycocholate + H2O ⇌ glycine + cholate  (intracellular)
   Genes: cbh [BDGL_001515] or MetaCyc_GH86_1527_MONOMER
   KEGG R05835

2. Taurocholate amidohydrolase, EC 3.5.1.24
   H2O + Taurocholate ⇌ taurine + cholate  (intracellular)
   Genes: cbh [BDGL_001515]
   KEGG R02797

3. Cholate:CoA ligase (AMP-forming), EC 6.2.1.7
   diphosphate(3-) + AMP + choloyl-CoA ⇌ CoA + ATP + cholate  (intracellular)
   Genes: MetaCyc_GH86_3380_MONOMER
   KEGG R02794

4. 3alpha,7alpha,12alpha-trihydroxy-5beta-cholestanoate:CoA ligase (AMP-forming), EC 6.2.1.3, 6.2.1.7
   diphosphate(3-) + AMP + (25R)-3alpha,7alpha,12alpha-trihydroxy-5beta-cholestan-26-oyl-CoA(4-) ⇌ CoA + ATP + (25R)-3alpha,7alpha,12alpha-trihydroxy-5beta-cholestan-26-oate  (intracellular)
   Genes: MetaCyc_GH86_3380_MONOMER
   KEGG R08733

5. 3alpha,7alpha,12alpha-trihydroxy-5beta-cholestan-26-oyl-CoA 25-epimerase, EC 5.1.99.4
   (25R)-3alpha,7alpha,12alpha-trihydroxy-5beta-cholestan-26-oyl-CoA(4-) ⇌ (25S)-3α,7α,12α-trihydroxy-5β-cholestanoyl-CoA  (intracellular)
   Genes: MetaCyc_GH86_2347_MONOMER
   KEGG R08734

6. 3alpha,7alpha-dihydroxy-5beta-cholestanoyl-CoA 25-epimerase, EC 5.1.99.4
   (25R)-3alpha,7alpha-dihydroxy-5beta-cholestan-26-oyl-CoA(4-) ⇌ (25S)-3α,7α-dihydroxy-5β-cholestanoyl-CoA  (intracellular)
   Genes: MetaCyc_GH86_2347_MONOMER
   KEGG R08739